L-cysteine degradation II in an organism or community that the file does not name
Subsystem of BL (cumbof/muODE), a genome-scale metabolic model of an organism or community that the file does not name. It holds 7 reactions and 5 genes.

1. L-cystathionine cysteine-lyase (deaminating; 2-oxobutanoate-forming) (rxn00742_c0), EC 4.4.1.1
   H2O + Cystathionine -> NH3 + 2-Oxobutyrate + L-Cysteine  (cytosol)
   Genes: CP001095_1_1751 or CP001095_1_750 or CP001095_1_759

2. L-Cysteine hydrogen-sulfide-lyase (deaminating; pyruvate-forming) (rxn00566_c0), EC 4.4.1.13
   H2O + L-Cysteine -> H+ + Pyruvate + NH3 + H2S  (cytosol)
   Genes: CP001095_1_1751 or CP001095_1_2385 or CP001095_1_651 or CP001095_1_750 or CP001095_1_759

3. L-Cystine L-Cysteine-lyase (deaminating) (rxn01735_c0), EC 4.4.1.13
   H2O + L-Cystine <-> Pyruvate + NH3 + Thiocysteine  (cytosol)
   Genes: CP001095_1_1751 or CP001095_1_2385 or CP001095_1_651 or CP001095_1_750 or CP001095_1_759

4. Selenomethionine methanethiol-lyase (deaminating) (rxn03263_c0), EC 4.4.1.1
   H2O + Selenomethionine <-> NH3 + 2-Oxobutyrate + Methaneselenol  (cytosol)
   Genes: CP001095_1_1751 or CP001095_1_750 or CP001095_1_759

5. Selenocystathionine Lysteine-lyase (deaminating) (rxn03374_c0), EC 4.4.1.1
   H2O + Selenocystathionine <-> NH3 + 2-Oxobutyrate + Selenocysteine  (cytosol)
   Genes: CP001095_1_1751 or CP001095_1_750 or CP001095_1_759

6. 2-Aminobut-2-enoate aminohydrolase (spontaneous) (rxn14167_c0), EC 4.4.1.1
   H2O + 2-Aminobut-2-enoate -> NH3 + 2-Oxobutyrate  (cytosol)
   Genes: CP001095_1_1751 or CP001095_1_750 or CP001095_1_759

7. 2-iminopropanoate deaminase (rxn44493_c0), EC 3.5.99.10
   H2O + 2-iminiopropanoate -> Pyruvate + NH3  (cytosol)